One subsystem of AGORA2 Enterococcus faecalis B1719, a genome-scale metabolic model of Enterococcus faecalis B1719, version 2.01: 71 reactions and 37 genes.

reaction | equation | compartment | EC | gene rule | PMID
2,3-Cyclic UMP 3-nucleotidohydrolase | 2,3-cyclic UMP(1-) + H2O => 3-UMP(2-) + H+ | cytosol | 3.1.4.16 | S9I_RS04520 or S9I_RS17620 | -
2,3-Cyclic CMP 3-nucleotidohydrolase | 2,3-Cyclic CMP + H2O => 3-cmp + H+ | cytosol | 3.1.4.16 | S9I_RS04520 or S9I_RS17620 | -
2,3-Cyclic AMP 3-nucleotidohydrolase | 2,3-Cyclic AMP + H2O => 3-AMP(2-) + H+ | cytosol | 3.1.4.16 | S9I_RS17620 or S9I_RS04520 | -
2,3-Cyclic GMP 3-nucleotidohydrolase | 2,3-Cyclic GMP + H2O => 3-GMP + H+ | cytosol | 3.1.4.16 | S9I_RS04520 or S9I_RS17620 | -
Adenylate Kinase | AMP + ATP <=> 2 ADP | cytosol | 2.7.4.3 | 1157350.3.221_17.peg | -
adenylate kinase (Inorganic triphosphate) | AMP + triphosphate(5-) <=> ADP + Diphosphate | cytosol | 2.7.4.3 | S9I_RS05095 | -
Adentylate Kinase (GTP) | AMP + GTP <=> ADP + GDP | cytosol | 2.7.4.10, 2.7.4.4 | 1157350.3.221_17.peg | -
Adenylate Cyclase | ATP => 3,5-cyclic AMP(1-) + Diphosphate | cytosol | 4.6.1.1 | S9I_RS16510 or S9I_RS16510 | -
ADPribose Diphosphatase | ADPribose + H2O => AMP + 2 H+ + alpha-D-Ribose 5-phosphate | cytosol | 3.6.1.13 | S9I_RS16625 | -
3, 5-Bisphosphate Nucleotidase | H2O + adenosine 3,5-bismonophosphate(4-) => AMP + phosphate | cytosol | 3.1.3.7, 3.1.3.97 | - | -
ATPcytidine 5-Phosphotransferase | ATP + Cytidine => ADP + CMP + H+ | cytosol | 2.7.1.213, 2.7.1.48 | S9I_RS08020 | -
cytidine kinase (GTP) | Cytidine + GTP => CMP + GDP + H+ | cytosol | 2.7.1.213, 2.7.1.48 | S9I_RS08020 | -
Cytidylate Kinase (CMP) | ATP + CMP <=> ADP + CDP | cytosol | 2.7.4.14, 2.7.4.25 | S9I_RS11585 | -
adenylate kinase (CTP) | AMP + CTP <=> ADP + CDP | cytosol | - | 1157350.3.221_17.peg | -
Nucleoside-Diphosphate Kinase (ATP:CDP) | ATP + CDP <=> ADP + CTP | cytosol | 2.7.4.6 | S9I_RS09030 | -
ribonucleoside-triphosphate reductase (CTP) | CTP + Reduced thioredoxin => dCTP + H2O + Oxidized thioredoxin | cytosol | 1.17.4.2 | S9I_RS16880 | -
adenylate kinase (dCTP) | AMP + dCTP <=> ADP + dCDP | cytosol | - | 1157350.3.221_17.peg | -
Cytidylate Kinase (dCMP) | ATP + dCMP <=> ADP + dCDP | cytosol | 2.7.4.13, 2.7.4.14, 2.7.4.25 | S9I_RS11585 | -
Nucleoside-Diphosphate Kinase (ATP:dCDP) | ATP + dCDP <=> ADP + dCTP | cytosol | 2.7.4.6 | S9I_RS09030 | -
Ribonucleoside-Diphosphate Reductase (CDP) | CDP + Reduced thioredoxin => dCDP + H2O + Oxidized thioredoxin | cytosol | 1.17.4.1 | S9I_RS06405 and (S9I_RS11320 or S9I_RS06410) and S9I_RS06400 | -
Deoxyuridine Kinase (ATP:Deoxyuridine) | ATP + Deoxyuridine => ADP + dUMP + H+ | cytosol | 2.7.1.145, 2.7.1.21 | S9I_RS15970 | -
Thymidylate Synthase | dUMP + 5,10-Methylenetetrahydrofolate => 7,8-Dihydrofolate + dTMP | cytosol | 2.1.1.45 | 1157350.3.1538_20.peg or 1157350.3.3261_20.peg | -
DTMP Kinase | ATP + dTMP => ADP + dTDP | cytosol | 2.7.4.12, 2.7.4.13, 2.7.4.9 | S9I_RS16930 | -
adenylate kinase (dTTP) | AMP + dTTP <=> ADP + dTDP | cytosol | - | 1157350.3.221_17.peg | -
Nucleoside-Diphosphate Kinase (ATP:dTDP) | ATP + dTDP <=> ADP + dTTP | cytosol | 2.7.4.6 | S9I_RS09030 | -
Deoxyuridine Phosphorylase | Deoxyuridine + phosphate <=> 2-Deoxy-D-ribose 1-phosphate + uracil | cytosol | 2.4.2.1, 2.4.2.2, 2.4.2.3, 2.4.2.4 | (S9I_RS04910 or S9I_RS04905) or S9I_RS04855 | -
Inosine hydrolase | H2O + Inosine => Hypoxanthine + D-ribose | cytosol | 3.2.2.8 | S9I_RS13345 | -
hypoxanthine dehydrogenase | H2O + Hypoxanthine + NAD+ => H+ + NADH + Xanthine | cytosol | 1.17.1.4 | S9I_RS16040 or S9I_RS16040 | -
Purine-Nucleoside Phosphorylase (Xanthosine) | phosphate + xanthosine <=> alpha-D-Ribose 1-phosphate + Xanthine | cytosol | 2.4.2.-, 2.4.2.1 | S9I_RS04905 or S9I_RS04910 | -
Purine-Nucleoside Phosphorylase (Adenosine) | Adenosine + phosphate <=> Adenine + alpha-D-Ribose 1-phosphate | cytosol | 2.4.2.1 | S9I_RS04905 or S9I_RS04910 | -
adenine deaminase | Adenine + H2O + H+ => Hypoxanthine + Ammonium | cytosol | 3.5.4.2 | S9I_RS10010 | -
Nucleoside-Diphosphate Kinase (ATP:GDP) | ATP + GDP <=> ADP + GTP | cytosol | 2.7.4.6 | S9I_RS09030 | -
Nucleoside-Diphosphate Kinase (ATP:UDP) | ATP + UDP <=> ADP + UTP | cytosol | 2.7.4.6 | 1157350.3.1018_16.peg | -
CTP Synthase (NH3) | ATP + Ammonium + UTP => ADP + CTP + 2 H+ + phosphate | cytosol | 6.3.4.2 | S9I_RS09645 | -
UTPcytidine 5-phosphotransferase | Cytidine + UTP => CMP + H+ + UDP | cytosol | 2.7.1.48 | S9I_RS08020 | -
ribonucleoside-triphosphate reductase (UTP) | Reduced thioredoxin + UTP => dUTP + H2O + Oxidized thioredoxin | cytosol | 1.17.4.2 | S9I_RS16880 | -
adenylate kinase (dUTP) | AMP + dUTP <=> ADP + dUDP | cytosol | - | 1157350.3.221_17.peg | -
Nucleoside-Diphosphate Kinase (ATP:dUDP) | ATP + dUDP <=> ADP + dUTP | cytosol | 2.7.4.6 | S9I_RS09030 | -
Uridine triphosphate:AMP phosphotransferase | AMP + UTP <=> ADP + UDP | cytosol | 2.7.4.10 | 1157350.3.221_17.peg | -
5-Nucleotidase (AMP) | AMP + H2O => Adenosine + phosphate | cytosol | 3.1.3.5 | S9I_RS04520 | -
Ribonucleoside-Diphosphate Reductase (ADP) | ADP + Reduced thioredoxin => dADP + H2O + Oxidized thioredoxin | cytosol | 1.17.4.1 | S9I_RS06400 and (S9I_RS11320 or S9I_RS06410) and S9I_RS06405 | -
adenylate kinase (dATP) | AMP + dATP <=> ADP + dADP | cytosol | - | 1157350.3.221_17.peg | -
guanylate kinase (GMPdATP) | dATP + GMP <=> dADP + GDP | cytosol | 2.7.4.8 | S9I_RS19025 or S9I_RS16160 | -
Nucleoside-Diphosphate Kinase (ATP:dADP) | ATP + dADP <=> ADP + dATP | cytosol | 2.7.4.6 | S9I_RS09030 | -
ATP:AMP Phosphotransferase Ec:2.7.4.11 | ATP + dAMP(2-) <=> ADP + dADP | cytosol | 2.7.4.11 | S9I_RS05095 | -
Ribonucleoside-Diphosphate Reductase (GDP) | GDP + Reduced thioredoxin => dGDP + H2O + Oxidized thioredoxin | cytosol | 1.17.4.1 | S9I_RS06400 and (S9I_RS06410 or S9I_RS11320) and S9I_RS06405 | -
adenylate kinase (dGTP) | AMP + dGTP <=> ADP + dGDP | cytosol | - | 1157350.3.221_17.peg | -
Deoxyguanylate Kinase (dGMP:ATP) | ATP + dGMP <=> ADP + dGDP | cytosol | 2.7.4.12, 2.7.4.13, 2.7.4.8 | S9I_RS19025 or S9I_RS16160 | -
Nucleoside-Diphosphate Kinase (ATP:dGDP) | ATP + dGDP <=> ADP + dGTP | cytosol | 2.7.4.6 | S9I_RS09030 | -
Ribonucleoside-Diphosphate Reductase (UDP) | Reduced thioredoxin + UDP => dUDP + H2O + Oxidized thioredoxin | cytosol | 1.17.4.1 | S9I_RS06405 and (S9I_RS11320 or S9I_RS06410) and S9I_RS06400 | -
ribonucleoside-triphosphate reductase (ATP) | ATP + Reduced thioredoxin => dATP + H2O + Oxidized thioredoxin | cytosol | 1.17.4.2 | S9I_RS16880 | -
ribonucleoside-triphosphate reductase (GTP) | GTP + Reduced thioredoxin => dGTP + H2O + Oxidized thioredoxin | cytosol | 1.17.4.2 | S9I_RS16880 | -
Sulfate Adenylyltransferase | ATP + H+ + sulfate => 5-adenylyl sulfate(2-) + Diphosphate | cytosol | 2.7.7.4 | 1157350.3.1300_11.peg | -
Thymidine Kinase (ATP:Thymidine) | ATP + Thymidine => ADP + dTMP + H+ | cytosol | 2.7.1.145, 2.7.1.21 | S9I_RS15970 | -
uridylate kinase (UMP) | ATP + UMP => ADP + UDP | cytosol | 2.7.4.22 | 1157350.3.2259_15.peg | -
Adenylosuccinate Synthase | L-aspartate + GTP + IMP => N6-(1,2-Dicarboxyethyl)-AMP + GDP + 2 H+ + phosphate | cytosol | 6.3.4.4 | 1157350.3.57.peg | -
ITPcytidine 5-phosphotransferase | Cytidine + ITP(3-) => CMP + H+ + IDP(3-) | cytosol | 2.7.4.14 | S9I_RS11585 | -
Nucleoside-Diphosphate Kinase (ATP:IDP) | ATP + IDP(3-) <=> ADP + ITP(3-) | cytosol | 2.7.4.6 | S9I_RS09030 | -
Deoxyadenosine Deaminase | 2-deoxyadenosine + H2O + H+ => Deoxyinosine + Ammonium | cytosol | 3.5.4.4 | S9I_RS04845 | -
Deoxyadenosine Kinase | ATP + 2-deoxyadenosine => ADP + dAMP(2-) + H+ | cytosol | 2.7.1.145, 2.7.1.74, 2.7.1.76 | S9I_RS07630 and S9I_RS07630 | -
5-Nucleotidase (dAMP) | dAMP(2-) + H2O => 2-deoxyadenosine + phosphate | cytosol | 3.1.3.5, 3.1.3.89 | S9I_RS04520 | -
Guanylate Kinase (GMP:ATP) | ATP + GMP <=> ADP + GDP | cytosol | 2.7.4.8 | S9I_RS16160 or S9I_RS19025 | -
GMP Reductase | GMP + 2 H+ + NADPH => IMP + NADP+ + Ammonium | cytosol | 1.7.1.7 | 1157350.3.2288.peg | -
IMP Dehydrogenase | H2O + IMP + NAD+ => H+ + NADH + Xanthosine 5-phosphate | cytosol | 1.1.1.205 | 1157350.3.165_19.peg or 1157350.3.1881_19.peg | -
GMP Synthase | ATP + L-glutamine + H2O + Xanthosine 5-phosphate => AMP + L-glutamate + GMP + 2 H+ + Diphosphate | cytosol | 6.3.5.2 | 1157350.3.4_17.peg | -
5-Nucleotidase (GMP) | GMP + H2O => Guanosine + phosphate | cytosol | 3.1.3.5 | S9I_RS04520 | -
Guanosine ribohydrolase | Guanosine + H2O => Guanine + D-ribose | cytosol | 3.2.2.1 | S9I_RS13345 | -
5-Nucleotidase (XMP) | H2O + Xanthosine 5-phosphate => phosphate + xanthosine | cytosol | 3.1.3.5 | S9I_RS04520 | -
Xanthosine hydrolase | H2O + xanthosine => D-ribose + Xanthine | cytosol | 3.2.2.8 | S9I_RS13345 | -
5-Nucleotidase (dGMP) | dGMP + H2O => Deoxyguanosine + phosphate | cytosol | 3.1.3.5, 3.1.3.89 | S9I_RS04520 | -
ATP:Deoxyguanosine 5-Phosphotransferase | ATP + Deoxyguanosine => ADP + dGMP + H+ | cytosol | 2.7.1.113 | S9I_RS07630 and S9I_RS07630 | -

Subsystem: Nucleotide interconversion